Cardiolipin Biosynthesis CL(16:0/i-16:0/i-18:0/i-18:0) (SMP0283016)

Organism: Mus musculus
Category: Metabolite Pathway / Metabolic

Summary:
Cardiolipin (CL) is an important component of the inner mitochondrial membrane where it constitutes about 20% of the total lipid composition. It is essential for the optimal function of numerous enzymes that are involved in mitochondrial energy metabolism (Wikipedia). Cardiolipin biosynthesis occurs mainly in the mitochondria, but there also exists an alternative synthesis route for CDP-diacylglycerol that takes place in the endoplasmic reticulum. This second route may supplement this pathway. All membrane-localized enzymes are coloured dark green in the image. First, dihydroxyacetone phosphate (or glycerone phosphate) from glycolysis is used by the cytosolic enzyme glycerol-3-phosphate dehydrogenase [NAD(+)] to synthesize sn-glycerol 3-phosphate. Second, the mitochondrial outer membrane enzyme glycerol-3-phosphate acyltransferase esterifies an acyl-group to the sn-1 position of sn-glycerol 3-phosphate to form 1-acyl-sn-glycerol 3-phosphate (lysophosphatidic acid or LPA). Third, the enzyme 1-acyl-sn-glycerol-3-phosphate acyltransferase converts LPA into phosphatidic acid (PA or 1,2-diacyl-sn-glycerol 3-phosphate) by esterifying an acyl-group to the sn-2 position of the glycerol backbone. PA is then transferred to the inner mitochondrial membrane to continue cardiolipin synthesis. Fourth, magnesium-dependent phosphatidate cytidylyltransferase catalyzes the conversion of PA into CDP-diacylglycerol. Fifth, CDP-diacylglycerol--glycerol-3-phosphate 3-phosphatidyltransferase synthesizes phosphatidylglycerophosphate (PGP). Sixth, phosphatidylglycerophosphatase and protein-tyrosine phosphatase dephosphorylates PGP to form phosphatidylglycerol (PG). Last, cardiolipin synthase catalyzes the synthesis of cardiolipin by transferring a phosphatidyl group from a second CDP-diacylglycerol to PG. It requires a divalent metal cation cofactor.

Proteins:
Glycerol-3-phosphate dehydrogenase [NAD(+)], cytoplasmic (Gpd1, P13707); Glycerol-3-phosphate dehydrogenase [NAD(+)], cytoplasmic (Gpd1, Q5DTS5); 1-Acyl-sn-glycerol-3-phosphate acyltransferase epsilon (Agpat5, Q9D1E8); 1-acyl-sn-glycerol-3-phosphate acyltransferase epsilon (Agpat5, Q8CGN6); Phosphatidate cytidylyltransferase 2 (Cds2, Q99L43); Phosphatidate cytidylyltransferase 2 (Cds2, Q6NSU1); CDP-diacylglycerol--glycerol-3-phosphate 3-phosphatidyltransferase, mitochondrial (Pgs1, Q8BHF7); CDP-diacylglycerol--glycerol-3-phosphate 3-phosphatidyltransferase, mitochondrial (Pgs1, Q8R4R7); Phosphatidylglycerophosphatase and protein-tyrosine phosphatase 1 (Ptpmt1, Q66GT5); Phosphatidylglycerophosphatase and protein-tyrosine phosphatase 1 (Ptpmt1, Q9D622); Glycerol-3-phosphate acyltransferase; Cardiolipin synthase

Genes in the diagram:
Gpam, Crls1

Metabolites:
CDP-DG(i-18:0/i-18:0); Coenzyme A; Cytidine monophosphate; Cytidine triphosphate; Dihydroxyacetone phosphate; Glycerol 3-phosphate; Hydrogen Ion; Isohexadecanoyl-CoA; LysoPA(16:0/0:0); NAD; NADH; PG(16:0/16:0); Phosphate; Pyrophosphate; Water

Reactions among these elements:
1. Dihydroxyacetone phosphate + NADH => Glycerol 3-phosphate + NAD; catalyst: Glycerol-3-phosphate dehydrogenase [NAD(+)], cytoplasmic (Gpd1)

References:
PMID 3027100, PMID 3755721, PMID 3015943, PMID 1721057, PMID 16682971, PMID 16141072